Cardiolipin Biosynthesis CL(i-14:0/i-13:0/18:2(9Z,11Z)/i-15:0) (SMP0061978, PW062930)

Organism: Homo sapiens
Category: Disease

Summary:
Cardiolipin (CL) is an important component of the inner mitochondrial membrane where it constitutes about 20% of the total lipid composition. It is essential for the optimal function of numerous enzymes that are involved in mitochondrial energy metabolism. (Wikipedia) Cardiolipin biosynthesis occurs mainly in the mitochondria, but there also exists an alternative synthesis route for CDP-diacylglycerol that takes place in the endoplasmic reticulum. This second route may supplement this pathway. All membrane-localized enzymes are coloured dark green in the image. First, dihydroxyacetone phosphate (or glycerone phosphate) from glycolysis is used by the cytosolic enzyme glycerol-3-phosphate dehydrogenase [NAD(+)] to synthesize sn-glycerol 3-phosphate. Second, the mitochondrial outer membrane enzyme glycerol-3-phosphate acyltransferase esterifies an acyl-group to the sn-1 position of sn-glycerol 3-phosphate to form 1-acyl-sn-glycerol 3-phosphate (lysophosphatidic acid or LPA). Third, the enzyme 1-acyl-sn-glycerol-3-phosphate acyltransferase converts LPA into phosphatidic acid (PA or 1,2-diacyl-sn-glycerol 3-phosphate) by esterifying an acyl-group to the sn-2 position of the glycerol backbone. PA is then transferred to the inner mitochondrial membrane to continue cardiolipin synthesis. Fourth, magnesium-dependent phosphatidate cytidylyltransferase catalyzes the conversion of PA into CDP-diacylglycerol. Fifth, CDP-diacylglycerol--glycerol-3-phosphate 3-phosphatidyltransferase synthesizes phosphatidylglycerophosphate (PGP). Sixth, phosphatidylglycerophosphatase and protein-tyrosine phosphatase dephosphorylates PGP to form phosphatidylglycerol (PG). Last, cardiolipin synthase catalyzes the synthesis of cardiolipin by transferring a phosphatidyl group from a second CDP-diacylglycerol to PG. It requires a divalent metal cation cofactor. Newly synthesized cardiolipins undergo remodeling, a process carried out by the enzyme tafazzin. A mutated tafazzin gene disrupts this post-synthetic remodeling and causes Barth syndrome (BTHS), an X-linked human disease (PMID: 16973164). BTHS patients seem to lack acyl specificity and consequently, many potential cardiolipin species can exist (PMID: 16226238).

Proteins:
Phosphatidate cytidylyltransferase 2 (CDS2, O95674); Cardiolipin synthase (CRLS1, Q9UJA2); CDP-diacylglycerol--glycerol-3-phosphate 3-phosphatidyltransferase, mitochondrial (PGS1, Q32NB8); Glycerol-3-phosphate acyltransferase 1, mitochondrial (GPAM, Q9HCL2); Glycerol-3-phosphate dehydrogenase [NAD(+)], cytoplasmic (GPD1, P21695); Phosphatidylglycerophosphatase and protein-tyrosine phosphatase 1 (PTPMT1, Q8WUK0); 1-acyl-sn-glycerol-3-phosphate acyltransferase epsilon (AGPAT5, Q9NUQ2)

Metabolites:
CDP-DG(18:2(9Z,11Z)/i-15:0); CDP-DG(i-14:0/i-13:0); CL(i-14:0/i-13:0/18:2(9Z,11Z)/i-15:0); Coenzyme A; Cytidine monophosphate; Cytidine triphosphate; Dihydroxyacetone phosphate; Glycerol 3-phosphate; Hydrogen Ion; Isotetradecanoyl-CoA; Isotridecanoyl-CoA; LPA(i-14:0/0:0); NAD; NADH; PA(i-14:0/i-13:0); PG(i-14:0/i-13:0); PGP(i-14:0/i-13:0); Phosphate; Pyrophosphate; Water

Reactions:
1. NADH + Dihydroxyacetone phosphate + Hydrogen Ion => NAD + Glycerol 3-phosphate; catalyst: Glycerol-3-phosphate dehydrogenase [NAD(+)], cytoplasmic (GPD1)
2. Isotetradecanoyl-CoA + Glycerol 3-phosphate => Coenzyme A + LPA(i-14:0/0:0); catalyst: Glycerol-3-phosphate acyltransferase 1, mitochondrial (GPAM)
3. LPA(i-14:0/0:0) + Isotridecanoyl-CoA => PA(i-14:0/i-13:0) + Coenzyme A; catalyst: 1-acyl-sn-glycerol-3-phosphate acyltransferase epsilon (AGPAT5)
4. PA(i-14:0/i-13:0) + Cytidine triphosphate => CDP-DG(i-14:0/i-13:0) + Pyrophosphate; catalyst: Phosphatidate cytidylyltransferase 2 (CDS2); EC 2.7.7.41
5. CDP-DG(i-14:0/i-13:0) + Glycerol 3-phosphate => Cytidine monophosphate + PGP(i-14:0/i-13:0); catalyst: CDP-diacylglycerol--glycerol-3-phosphate 3-phosphatidyltransferase, mitochondrial (PGS1); EC 2.7.8.5
6. Water + PGP(i-14:0/i-13:0) => PG(i-14:0/i-13:0) + Phosphate; catalyst: Phosphatidylglycerophosphatase and protein-tyrosine phosphatase 1 (PTPMT1)
7. PG(i-14:0/i-13:0) + CDP-DG(18:2(9Z,11Z)/i-15:0) => Cytidine monophosphate + CL(i-14:0/i-13:0/18:2(9Z,11Z)/i-15:0); catalyst: Cardiolipin synthase (CRLS1)

Linked pathways:
Glycolysis via Dihydroxyacetone phosphate

References:
PMID 16678169, PMID 21173190, PMID 22409430, PMID 18238778, PMID 16460752, PMID 24549054, PMID 7772607, PMID 14702039, PMID 17974005